One subsystem of Lactobacillus gasseri 2016 (Tjmoutinho/Lactobacillus), a genome-scale metabolic model of Lactobacillus gasseri 2016: 15 reactions and 1 gene.
The model file names no subsystems; reactions are grouped by the subsystem or pathway that their identifiers have in BiGG, VMH, KEGG or MetaCyc, so a group may be only a fragment of its pathway.

- ATP + L-Glutamate + tRNA-Glu => PPi + AMP + H+ + L-Glutamyl-tRNA-Glu in the cytosol. L-Glutamate:tRNA(Glu) ligase (AMP-forming) (EC 6.1.1.17, 6.1.1.24), encoded by 1346615_._3_._peg_._963.
- 2 H2O + 4 fe3 => O2 + 4 H+ + 4 Fe2+ in the cytosol. Fe(II):oxygen oxidoreductase (EC 1.16.3.1), no gene assigned.
- Sirohydrochlorin + Fe2+ => 2 H+ + Siroheme in the cytosol. S-Adenosyl-L-methionine:uroporphyrin-III C-methyltransferase (EC 4.99.1.4), no gene assigned.
- ATP + H+ + Cobinamide => Triphosphate + Adenosyl cobinamide in the cytosol. ATP:cobinamide Cobeta-adenosyltransferase (EC 2.5.1.17), no gene assigned.
- GTP + Adenosyl cobinamide => GDP + H+ + Adenosyl cobinamide phosphate in the cytosol. rxn04413 (EC 2.7.1.156), no gene assigned.
- GTP + Adenosyl cobinamide phosphate => PPi + H+ + Adenosylcobinamide-GDP in the cytosol. Adenosyl cobinamide phosphate guanyltransferase (EC 2.7.7.62), no gene assigned.
- alpha-Ribazole + Adenosylcobinamide-GDP => H+ + GMP + Calomide in the cytosol. Adenosylcobalamin 5'-phosphate synthase (EC 2.7.8.26), no gene assigned.
- Nicotinate ribonucleotide + Dimethylbenzimidazole => H+ + Niacin + alpha-Ribazole 5'-phosphate in the cytosol. Nicotinate-nucleotide:dimethylbenzimidazole phospho-D-ribosyltransferase (EC 2.4.2.21), no gene assigned.
- H2O + alpha-Ribazole 5'-phosphate => Phosphate + alpha-Ribazole in the cytosol. alpha-ribazole 5-phosphate phosphatase (EC 3.1.3.73), no gene assigned.
- Heme + 2 H+ => Protoporphyrin + Fe2+ in the cytosol. protoheme ferro-lyase (protoporphyrin-forming) (EC 4.99.1.1), no gene assigned.
- 6 H2O + 2 Protoporphyrin => 3 O2 + 2 ProtoporphyrinogenIX in the cytosol. Protoporphyrinogen-IX:oxygen oxidoreductase (EC 1.3.3.4), no gene assigned.
- 2 H2O + 2 CO2 + ProtoporphyrinogenIX => O2 + 2 H+ + CoproporphyrinogenIII in the cytosol. Coproporphyrinogen:oxygen oxidoreductase(decarboxylating) (EC 1.3.3.3), no gene assigned.
- 4 CO2 + CoproporphyrinogenIII => 4 H+ + UroporphyrinogenIII in the cytosol. Uroporphyrinogen-III carboxy-lyase (EC 4.1.1.37), no gene assigned.
- 2 S-Adenosyl-L-methionine + UroporphyrinogenIII => 2 S-Adenosyl-homocysteine + H+ + Precorrin 2 in the cytosol. S-Adenosyl-L-methionine:uroporphyrin-III C-methyltransferase (EC 2.1.1.107), no gene assigned.
- NAD + Precorrin 2 => NADH + 2 H+ + Sirohydrochlorin in the cytosol. S-Adenosyl-L-methionine:uroporphyrin-III C-methyltransferase (EC 1.3.1.76), no gene assigned.

Subsystem: Porphyrin and chlorophyll metabolism